One subsystem of 16bestgem Phytophthora infestans, a genome-scale metabolic model of Phytophthora infestans: 3 reactions and 18 genes.

1. Chorismate pyruvatemutase
   chorismate ⇌ prephenate  (cytosol)
   Genes: PITG_01245T0

2. Prephenate:NAD+ oxidoreductase(decarboxylating)
   prephenate + NAD+ → 3-(4-hydroxyphenyl)pyruvate + CO2 + NADH  (cytosol)
   Genes: (PITG_01193T0) or (PITG_20248T0 and PITG_19429T0 and PITG_19428T0)

3. L-Tyrosine:2-oxoglutarate aminotransferase
   L-tyrosine + 2-oxoglutarate ⇌ 3-(4-hydroxyphenyl)pyruvate + L-glutamate  (cytosol)
   Genes: (PITG_02256T0) or (PITG_01188T0 and PITG_01195T0) or (PITG_03427T0) or (PITG_03755T0) or (PITG_01193T0) or (PITG_03620T0) or (PITG_08888T0 and PITG_08901T0 and PITG_17571T0 and PITG_14156T0 and PITG_08890T0) or (PITG_10610T0) or (PITG_09778T0)

Genes: PITG_01245T0, PITG_01193T0, PITG_20248T0, PITG_19429T0, PITG_19428T0, PITG_02256T0, PITG_01188T0, PITG_01195T0, PITG_03427T0, PITG_03755T0, PITG_03620T0, PITG_08888T0, PITG_08901T0, PITG_17571T0, PITG_14156T0, PITG_08890T0, PITG_10610T0, PITG_09778T0

Subsystem: L-tyrosine biosynthesis I